Pseudomonas putida KT2440 (brsynth/rptools): seed:Glyoxylate bypass/AcetylCoA and Glyoxylate to Oxaloacetate
Organism: Pseudomonas putida KT2440
8 reactions and 9 genes.

1. R29CE564, EC 1.1.1.299, 1.1.1.37
   H(+) + NADH + oxaloacetate <-> NAD(+) + (S)-malate  (cytoplasm)
   Genes: MDH_PSEPK

2. R43732CB3_1, EC 2.3.1.9
   CoA + acetoacetyl-CoA -> 2 acetyl-CoA  (cytoplasm)
   Genes: FADA_PSEPK or Q88KS4_PSEPK

3. R43732CB3_2, EC 2.3.1.9
   CoA + acetoacetyl-CoA <-> 2 acetyl-CoA  (cytoplasm)
   Genes: Q88L84_PSEPK

4. R59C3623B, EC 2.3.3.9
   H2O + acetyl-CoA + glyoxylate -> H(+) + CoA + (S)-malate  (cytoplasm)
   Genes: MASZ_PSEPK

5. RFA5C4F15, EC 2.3.3.1, 2.3.3.16, 2.3.3.3
   H2O + acetyl-CoA + oxaloacetate -> H(+) + CoA + citrate  (cytoplasm)
   Genes: Q88FA4_PSEPK

6. RCB2584A5, EC 4.2.1.3
   citrate <-> H2O + cis-aconitate  (cytoplasm)
   Genes: Q88KF1_PSEPK or Q88L24_PSEPK

7. R79C39036, EC 4.2.1.3
   H2O + cis-aconitate <-> isocitrate  (cytoplasm)
   Genes: Q88KF1_PSEPK or Q88L24_PSEPK

8. RC196FD81, EC 4.1.3.1
   isocitrate -> succinate + glyoxylate  (cytoplasm)
   Genes: Q88FI0_PSEPK

Genes: MDH_PSEPK, FADA_PSEPK, Q88KS4_PSEPK, Q88L84_PSEPK, MASZ_PSEPK, Q88KF1_PSEPK, Q88L24_PSEPK, Q88FI0_PSEPK, Q88FA4_PSEPK